Bifidobacterium shunt in an organism or community that the file does not name
Subsystem of MGYG000315127.gff (ParkinsonLab/ChickenGIT_modeling), a genome-scale metabolic model of an organism or community that the file does not name. It holds 30 reactions and 11 genes.

1. ATP:acetate phosphotransferase (rxn00225_c0), EC 2.7.2.1
   ATP + Acetate <-> ADP + Acetylphosphate  (cytosol)
   Genes: MGYG000315127_33_3362_2190

2. 2-phospho-D-glycerate hydro-lyase (phosphoenolpyruvate-forming) (rxn00459_c0), EC 4.2.1.11
   2-Phospho-D-glycerate <-> H2O + Phosphoenolpyruvate  (cytosol)
   Genes: MGYG000315127_32_1472_2686

3. ATP:pyruvate 2-O-phosphotransferase (rxn00148_c0), EC 2.7.1.40
   H+ + ADP + Phosphoenolpyruvate -> ATP + Pyruvate  (cytosol)
   Genes: MGYG000315127_16_27496_26099 or MGYG000315127_28_17349_18740

4. (S)-Lactate:NAD+ oxidoreductase (rxn00499_c0), EC 1.1.1.27
   NAD + L-Lactate <-> H+ + Pyruvate + NADH  (cytosol)
   Genes: MGYG000315127_44_6531_5641

5. GTP:pyruvate 2-O-phosphotransferase (rxn00304_c0), EC 2.7.1.40
   H+ + Phosphoenolpyruvate + GDP -> Pyruvate + GTP  (cytosol)
   Genes: MGYG000315127_16_27496_26099 or MGYG000315127_28_17349_18740

6. CTP:pyruvate 2-O-phosphotransferase (rxn00411_c0), EC 2.7.1.40
   H+ + Phosphoenolpyruvate + CDP -> Pyruvate + CTP  (cytosol)
   Genes: MGYG000315127_16_27496_26099 or MGYG000315127_28_17349_18740

7. UTP:pyruvate 2-O-phosphotransferase (rxn00460_c0), EC 2.7.1.40
   H+ + Phosphoenolpyruvate + UDP -> Pyruvate + UTP  (cytosol)
   Genes: MGYG000315127_16_27496_26099 or MGYG000315127_28_17349_18740

8. ITP:pyruvate 2-O-phosphotransferase (rxn00517_c0), EC 2.7.1.40
   H+ + Phosphoenolpyruvate + IDP -> Pyruvate + ITP  (cytosol)
   Genes: MGYG000315127_16_27496_26099 or MGYG000315127_28_17349_18740

9. dATP:pyruvate 2-O-phosphotransferase (rxn00840_c0), EC 2.7.1.40
   H+ + Phosphoenolpyruvate + dADP -> Pyruvate + dATP  (cytosol)
   Genes: MGYG000315127_16_27496_26099 or MGYG000315127_28_17349_18740

10. dGTP:pyruvate 2-O-phosphotransferase (rxn01354_c0), EC 2.7.1.40
   H+ + Phosphoenolpyruvate + dGDP -> Pyruvate + dGTP  (cytosol)
   Genes: MGYG000315127_16_27496_26099 or MGYG000315127_28_17349_18740

11. NTP:pyruvate O2-phosphotransferase (rxn01667_c0), EC 2.7.1.40
   H+ + Phosphoenolpyruvate + NDP -> Pyruvate + NTP  (cytosol)
   Genes: MGYG000315127_16_27496_26099 or MGYG000315127_28_17349_18740

12. D-glucose-6-phosphate aldose-ketose-isomerase (rxn00558_c0), EC 5.3.1.9
   D-glucose-6-phosphate <-> D-fructose-6-phosphate  (cytosol)
   Genes: MGYG000315127_2_56700_55657

13. D-Fructose 6-phosphate:D-glyceraldehyde-3-phosphate glycolaldehyde transferase (rxn00785_c0), EC 2.2.1.1
   D-fructose-6-phosphate + Glyceraldehyde3-phosphate <-> D-Xylulose5-phosphate + D-Erythrose4-phosphate  (cytosol)
   Genes: MGYG000315127_3_7149_9104

14. D-Xylulose 5-phosphate D-glyceraldehyde-3-phosphate-lyase (adding phosphate; acetyl-phosphate-forming) (rxn01187_c0), EC 4.1.2.9
   Phosphate + D-Xylulose5-phosphate -> H2O + Acetylphosphate + Glyceraldehyde3-phosphate  (cytosol)
   Genes: MGYG000315127_15_2405_87

15. D-Glyceraldehyde-3-phosphate:NAD+ oxidoreductase(phosphorylating) (rxn00781_c0), EC 1.2.1.12
   Phosphate + NAD + Glyceraldehyde3-phosphate <-> H+ + NADH + 1,3-Bisphospho-D-glycerate  (cytosol)
   Genes: MGYG000315127_11_16382_17380

16. ATP:3-phospho-D-glycerate 1-phosphotransferase (rxn01100_c0), EC 2.7.2.3
   ATP + 3-Phosphoglycerate <-> ADP + 1,3-Bisphospho-D-glycerate  (cytosol)
   Genes: MGYG000315127_11_17865_19040

17. Sedoheptulose-7-phosphate:D-glyceraldehyde-3-phosphate glycolaldehyde transferase (rxn01200_c0), EC 2.2.1.1
   Glyceraldehyde3-phosphate + Sedoheptulose7-phosphate <-> ribose-5-phosphate + D-Xylulose5-phosphate  (cytosol)
   Genes: MGYG000315127_3_7149_9104

18. sedoheptulose-7-phosphate:D-glyceraldehyde-3-phosphate glycolaldehydetransferase (rxn04443_c0), EC 2.2.1.1
   ribose-5-phosphate + Aminofructose 6-phosphate <-> Sedoheptulose7-phosphate + Iminoerythrose 4-phosphate  (cytosol)
   Genes: MGYG000315127_3_7149_9104

19. D-Sedoheptulose-7-phosphate:thiamin diphosphate glycolaldehydetransferase (rxn04678_c0), EC 2.2.1.1
   Sedoheptulose7-phosphate + TPP <-> ribose-5-phosphate + 2-(1,2-Dihydroxyethyl)-TPP  (cytosol)
   Genes: MGYG000315127_3_7149_9104

20. D-xylulose-5-phosphate:thiamin diphosphate glycolaldehydetransferase (rxn04676_c0), EC 2.2.1.1
   D-Xylulose5-phosphate + TPP <-> Glyceraldehyde3-phosphate + 2-(1,2-Dihydroxyethyl)-TPP  (cytosol)
   Genes: MGYG000315127_3_7149_9104

21. Sedoheptulose-7-phosphate:D-glyceraldehyde-3-phosphate glycolaldehyde transferase (rxn15228_c0), EC 2.2.1.1
   Glyceraldehyde3-phosphate + Sedoheptulose7-phosphate <-> D-Xylulose5-phosphate + alpha-D-Ribose 5-phosphate  (cytosol)
   Genes: MGYG000315127_3_7149_9104

22. beta-D-Fructose 6-phosphate:D-glyceraldehyde-3-phosphate glycolaldehyde transferase (rxn15271_c0), EC 2.2.1.1
   Glyceraldehyde3-phosphate + 6-O-phosphonato-beta-D-fructofuranose <-> D-Xylulose5-phosphate + D-Erythrose4-phosphate  (cytosol)
   Genes: MGYG000315127_3_7149_9104

23. sedoheptulose-7-phosphate:D-glyceraldehyde-3-phosphate glycolaldehydetransferase (rxn15630_c0), EC 2.2.1.1
   Aminofructose 6-phosphate + alpha-D-Ribose 5-phosphate <-> Sedoheptulose7-phosphate + Iminoerythrose 4-phosphate  (cytosol)
   Genes: MGYG000315127_3_7149_9104

24. D-Sedoheptulose-7-phosphate:thiamin diphosphate glycolaldehydetransferase (rxn15640_c0), EC 2.2.1.1
   Sedoheptulose7-phosphate + TPP <-> 2-(1,2-Dihydroxyethyl)-TPP + alpha-D-Ribose 5-phosphate  (cytosol)
   Genes: MGYG000315127_3_7149_9104

25. beta-D-Glucose 6-phosphate ketol-isomerase (rxn02380_c0), EC 5.3.1.9
   beta-D-Glucose 6-phosphate <-> D-fructose-6-phosphate  (cytosol)
   Genes: MGYG000315127_2_56700_55657

26. 2-Phospho-D-glycerate 2,3-phosphomutase (rxn01106_c0), EC 5.4.2.11, 3.1.3.13
   2-Phospho-D-glycerate <-> 3-Phosphoglycerate  (cytosol)
   Genes: MGYG000315127_12_23998_24681

27. alpha-D-Glucose 6-phosphate ketol-isomerase (rxn01977_c0), EC 5.3.1.9
   D-glucose-6-phosphate <-> beta-D-Glucose 6-phosphate  (cytosol)
   Genes: MGYG000315127_2_56700_55657

28. 3-Mercaptolactate:NAD+ oxidoreductase (rxn02228_c0), EC 1.1.1.27
   NAD + 3-Mercaptolactate <-> H+ + NADH + Mercaptopyruvate  (cytosol)
   Genes: MGYG000315127_44_6531_5641

29. 3-Phospho-D-erythronate hydro-lyase (rxn02936_c0), EC 4.2.1.11
   3-Phospho-D-erythronate <-> H2O + Phosphoenol-4-deoxy-3-tetrulosonate  (cytosol)
   Genes: MGYG000315127_32_1472_2686

30. alpha-D-Glucose 6-phosphate ketol-isomerase (rxn15364_c0), EC 5.3.1.9
   6-O-phosphonato-alpha-D-glucopyranose <-> 6-O-phosphonato-beta-D-fructofuranose  (cytosol)
   Genes: MGYG000315127_2_56700_55657